A KEGG organism pathway
Organism: Blautia producta (Prokaryotes > Bacteria > Clostridia > Blautia)
Genes are placed on KEGG's reference pathway by orthology. The organism may not use every step.

## Reaction sequence 1 (genes listed for only part of it)
(1) GTP => Formamidopyrimidine nucleoside triphosphate. GTP + H2O <=> Formamidopyrimidine nucleoside triphosphate (R00428, EC 3.5.4.16). Catalysed by GTP cyclohydrolase IA: folE (PMF13cell1_02144).
(2) Formamidopyrimidine nucleoside triphosphate => 2,5-Diaminopyrimidine nucleoside triphosphate. Formamidopyrimidine nucleoside triphosphate + H2O <=> 2,5-Diaminopyrimidine nucleoside triphosphate + Formate (R05046, EC 3.5.4.16). Catalysed by GTP cyclohydrolase IA: folE.
(3) 2,5-Diaminopyrimidine nucleoside triphosphate <=> 2,5-Diamino-6-(5'-triphosphoryl-3',4'-trihydroxy-2'-oxopentyl)-amino-4-oxopyrimidine (R05048, EC 3.5.4.16). Catalysed by GTP cyclohydrolase IA: folE.
(4) 2,5-Diamino-6-(5'-triphosphoryl-3',4'-trihydroxy-2'-oxopentyl)-amino-4-oxopyrimidine => 7,8-Dihydroneopterin 3'-triphosphate. 7,8-Dihydroneopterin 3'-triphosphate + H2O <=> 2,5-Diamino-6-(5'-triphosphoryl-3',4'-trihydroxy-2'-oxopentyl)-amino-4-oxopyrimidine (R04639, EC 3.5.4.16). Catalysed by GTP cyclohydrolase IA: folE.
(5) 7,8-Dihydroneopterin 3'-triphosphate => Dihydroneopterin phosphate. Reaction R04638. No gene is listed for this step.
(6) Dihydroneopterin phosphate => 7,8-Dihydroneopterin. Reaction R04621. No gene is listed for this step.
(7) 7,8-Dihydroneopterin => 6-(Hydroxymethyl)-7,8-dihydropterin. 7,8-Dihydroneopterin <=> Glycolaldehyde + 6-(Hydroxymethyl)-7,8-dihydropterin (R03504, EC 4.1.2.25). Catalysed by dihydroneopterin aldolase / 2-amino-4-hydroxy-6-hydroxymethyldihydropteridine diphosphokinase: sulD (PMF13cell1_02147).
(8) 6-(Hydroxymethyl)-7,8-dihydropterin => 6-Hydroxymethyl-7,8-dihydropterin diphosphate. ATP + 6-(Hydroxymethyl)-7,8-dihydropterin <=> AMP + 6-Hydroxymethyl-7,8-dihydropterin diphosphate (R03503, EC 2.7.6.3). Catalysed by dihydroneopterin aldolase / 2-amino-4-hydroxy-6-hydroxymethyldihydropteridine diphosphokinase: sulD.
(9) From the product of step 7: 6-(Hydroxymethyl)-7,8-dihydropterin => Dihydropteroate. 6-(Hydroxymethyl)-7,8-dihydropterin + 4-Aminobenzoate <=> Dihydropteroate + H2O (R03066, EC 2.5.1.15). Catalysed by dihydropteroate synthase: folP (PMF13cell1_02146).
(10) From the product of step 8: 6-Hydroxymethyl-7,8-dihydropterin diphosphate => Dihydropteroate. 6-Hydroxymethyl-7,8-dihydropterin diphosphate + 4-Aminobenzoate <=> Diphosphate + Dihydropteroate (R03067, EC 2.5.1.15). Catalysed by dihydropteroate synthase: folP.
(11) Dihydropteroate => Dihydrofolate. ATP + Dihydropteroate + L-Glutamate <=> ADP + Orthophosphate + Dihydrofolate (R02237, EC 6.3.2.12, 6.3.2.17). Catalysed by dihydrofolate synthase / folylpolyglutamate synthase: fgs_1 (PMF13cell1_01875), fgs_2 (PMF13cell1_02143).
(12) Dihydrofolate <=> Tetrahydrofolate. Tetrahydrofolate + NAD+ <=> Dihydrofolate + NADH + H+ (R00936, EC 1.5.1.3). Catalysed by dihydrofolate reductase: dfrD (PMF13cell1_02136). Alternatively: Tetrahydrofolate + NADP+ <=> Dihydrofolate + NADPH + H+ (R00939, EC 1.5.1.3). Catalysed by dihydrofolate reductase: dfrD.

## Reaction sequence 2 (genes listed for only part of it)
(1) GTP => (8S)-3',8-Cyclo-7,8-dihydroguanosine 5'-triphosphate. GTP + S-Adenosyl-L-methionine + Reduced acceptor <=> (8S)-3',8-Cyclo-7,8-dihydroguanosine 5'-triphosphate + 5'-Deoxyadenosine + L-Methionine + Acceptor (R09394, EC 4.1.99.22). Catalysed by GTP 3',8-cyclase: moaA_2 (PMF13cell1_02510).
(2) (8S)-3',8-Cyclo-7,8-dihydroguanosine 5'-triphosphate => Precursor Z. (8S)-3',8-Cyclo-7,8-dihydroguanosine 5'-triphosphate + H2O <=> Precursor Z + Diphosphate (R11372, EC 4.6.1.17). Catalysed by cyclic pyranopterin monophosphate synthase: moaC (PMF13cell1_04918).
(3) Precursor Z => Molybdopterin. Reaction R09395. No gene is listed for this step.
(4) Molybdopterin => Adenylated molybdopterin. ATP + Molybdopterin <=> Diphosphate + Adenylated molybdopterin (R09726, EC 2.7.7.75). Catalysed by molybdopterin adenylyltransferase: mog (PMF13cell1_04917).
(5) Adenylated molybdopterin => Molybdoenzyme molybdenum cofactor. Adenylated molybdopterin + Molybdate <=> Molybdoenzyme molybdenum cofactor + AMP + H2O (R09735, EC 2.10.1.1). Catalysed by molybdopterin molybdotransferase: moeA (PMF13cell1_04553).

## Further reactions
Dihydrofolate <=> Folate. Dihydrofolate + NAD+ <=> Folate + NADH + H+ (R02235, EC 1.5.1.3). Catalysed by dihydrofolate reductase: dfrD.
Folate => Tetrahydrofolate. Tetrahydrofolate + 2 NAD+ <=> Folate + 2 NADH + 2 H+ (R00937, EC 1.5.1.3). Catalysed by dihydrofolate reductase: dfrD.
Tetrahydrofolate <=> THF-L-glutamate. ATP + Tetrahydrofolate + L-Glutamate <=> ADP + Orthophosphate + THF-L-glutamate (R00942, EC 6.3.2.17). Catalysed by dihydrofolate synthase / folylpolyglutamate synthase: fgs_1, fgs_2.
Folate => Tetrahydrofolate. Tetrahydrofolate + 2 NADP+ <=> Folate + 2 NADPH + 2 H+ (R00940, EC 1.5.1.3). Catalysed by dihydrofolate reductase: dfrD.
Dihydrofolate <=> Folate. Dihydrofolate + NADP+ <=> Folate + NADPH + H+ (R02236, EC 1.5.1.3). Catalysed by dihydrofolate reductase: dfrD.
7,8-Dihydrobiopterin => Tetrahydrobiopterin. Tetrahydrobiopterin + NADP+ <=> 7,8-Dihydrobiopterin + NADPH + H+ (R11765, EC 1.5.1.3). Catalysed by dihydrofolate reductase: dfrD.
THF-polyglutamate <=> THF-polyglutamate. ATP + THF-polyglutamate(n) + L-Glutamate <=> ADP + Orthophosphate + THF-polyglutamate(n+1) (R04241, EC 6.3.2.17). Catalysed by dihydrofolate synthase / folylpolyglutamate synthase: fgs_1, fgs_2.

Name of this pathway: Folate biosynthesis - Blautia producta
KEGG pathway bpro00790
Class: Metabolism > Metabolism of cofactors and vitamins
